One subsystem of bin56.mdl (vicru93/Community-scale-metabolic-modelling-in-AD), a genome-scale metabolic model of an organism or community that the file does not name: 26 reactions and 41 genes.
The model file names no subsystems; reactions are grouped by the subsystem or pathway that their identifiers have in BiGG, VMH, KEGG or MetaCyc, so a group may be only a fragment of its pathway.

reaction | equation | compartment | EC | gene rule | PMID
L-methionine R-oxide transport via ABC system | H2O [cytosol] + ATP [cytosol] + L-methionine R-oxide [extracellular space] => ADP [cytosol] + Phosphate [cytosol] + H+ [cytosol] + L-methionine R-oxide [cytosol] | several | - | bin56.fa_assembly.RAST.CDS.1892 and bin56.fa_assembly.RAST.CDS.1893_mRNA and bin56.fa_assembly.RAST.CDS.1893 and bin56.fa_assembly.RAST.CDS.1892_mRNA | -
Lead (Pb+2) ABC transporter | H2O [cytosol] + ATP [cytosol] + Pb [cytosol] => ADP [cytosol] + Phosphate [cytosol] + H+ [cytosol] + Pb [extracellular space] | several | - | bin56.fa_assembly.RAST.CDS.1680 and bin56.fa_assembly.RAST.CDS.105 and bin56.fa_assembly.RAST.CDS.483 | -
phosphate ABC transporter permease protein | PPi [cytosol] + H+ [cytosol] => PPi [extracellular space] + H+ [extracellular space] | several | - | bin56.fa_assembly.RAST.CDS.229_mRNA and bin56.fa_assembly.RAST.CDS.229 | -
Cadmium-translocating P-type ATPase | H2O [cytosol] + ATP [cytosol] + Cd2+ [cytosol] => ADP [cytosol] + Phosphate [cytosol] + H+ [cytosol] + Cd2+ [extracellular space] | several | 3.6.3.3, 3.6.3.46 | bin56.fa_assembly.RAST.CDS.1680 and bin56.fa_assembly.RAST.CDS.105 and bin56.fa_assembly.RAST.CDS.483 | -
nonpolar-amino-acid-transporting ATPase | H2O [cytosol] + ATP [cytosol] + L-Leucine [extracellular space] => ADP [cytosol] + Phosphate [cytosol] + H+ [cytosol] + L-Leucine [cytosol] | several | 3.6.3.22 | bin56.fa_assembly.RAST.CDS.2093 and bin56.fa_assembly.RAST.CDS.672_mRNA and bin56.fa_assembly.RAST.CDS.2312 and bin56.fa_assembly.RAST.CDS.410_mRNA and bin56.fa_assembly.RAST.CDS.409 and bin56.fa_assembly.RAST.CDS.671_mRNA and bin56.fa_assembly.RAST.CDS.672 and bin56.fa_assembly.RAST.CDS.1291_mRNA and bin56.fa_assembly.RAST.CDS.2313 and bin56.fa_assembly.RAST.CDS.410 and bin56.fa_assembly.RAST.CDS.1291 and bin56.fa_assembly.RAST.CDS.2093_mRNA and bin56.fa_assembly.RAST.CDS.409_mRNA and bin56.fa_assembly.RAST.CDS.2312_mRNA and bin56.fa_assembly.RAST.CDS.2313_mRNA and bin56.fa_assembly.RAST.CDS.671 | -
Gly-Cys ABC transporters | H2O [cytosol] + ATP [cytosol] + Gly-Cys [extracellular space] => ADP [cytosol] + Phosphate [cytosol] + H+ [cytosol] + Gly-Cys [cytosol] | several | 3.A.1.5.- | bin56.fa_assembly.RAST.CDS.112 and bin56.fa_assembly.RAST.CDS.111 | -
riboflavin transport in via proton symport | H+ [extracellular space] + Riboflavin [extracellular space] <=> H+ [cytosol] + Riboflavin [cytosol] | several | - | bin56.fa_assembly.RAST.CDS.1039 and bin56.fa_assembly.RAST.CDS.1039_mRNA | -
D-alanine transport via proton symport | H+ [extracellular space] + D-Alanine [extracellular space] <=> H+ [cytosol] + D-Alanine [cytosol] | several | 2.A.3.1.- | (bin56.fa_assembly.RAST.CDS.1977 and bin56.fa_assembly.RAST.CDS.1977_mRNA) or (bin56.fa_assembly.RAST.CDS.2247 and bin56.fa_assembly.RAST.CDS.2247_mRNA) | -
L-methionine S-oxide transport via ABC system | H2O [cytosol] + ATP [cytosol] + L-Methionine S-oxide [extracellular space] => ADP [cytosol] + Phosphate [cytosol] + H+ [cytosol] + L-Methionine S-oxide [cytosol] | several | - | bin56.fa_assembly.RAST.CDS.1892 and bin56.fa_assembly.RAST.CDS.1893_mRNA and bin56.fa_assembly.RAST.CDS.1893 and bin56.fa_assembly.RAST.CDS.1892_mRNA | -
nonpolar-amino-acid-transporting ATPase | H2O [cytosol] + ATP [cytosol] + L-Isoleucine [extracellular space] => ADP [cytosol] + Phosphate [cytosol] + H+ [cytosol] + L-Isoleucine [cytosol] | several | 3.6.3.22 | bin56.fa_assembly.RAST.CDS.2093 and bin56.fa_assembly.RAST.CDS.672_mRNA and bin56.fa_assembly.RAST.CDS.2312 and bin56.fa_assembly.RAST.CDS.410_mRNA and bin56.fa_assembly.RAST.CDS.409 and bin56.fa_assembly.RAST.CDS.671_mRNA and bin56.fa_assembly.RAST.CDS.672 and bin56.fa_assembly.RAST.CDS.1291_mRNA and bin56.fa_assembly.RAST.CDS.2313 and bin56.fa_assembly.RAST.CDS.410 and bin56.fa_assembly.RAST.CDS.1291 and bin56.fa_assembly.RAST.CDS.2093_mRNA and bin56.fa_assembly.RAST.CDS.409_mRNA and bin56.fa_assembly.RAST.CDS.2312_mRNA and bin56.fa_assembly.RAST.CDS.2313_mRNA and bin56.fa_assembly.RAST.CDS.671 | -
Biotin ABC transporter | H2O [cytosol] + ATP [cytosol] + BIOT [extracellular space] => ADP [cytosol] + Phosphate [cytosol] + H+ [cytosol] + BIOT [cytosol] | several | - | bin56.fa_assembly.RAST.CDS.2716 and bin56.fa_assembly.RAST.CDS.2716_mRNA | -
maltohexaose transport via ABC system (periplasm) | H2O [cytosol] + ATP [cytosol] + Maltohexaose [extracellular space] => ADP [cytosol] + Phosphate [cytosol] + H+ [cytosol] + Maltohexaose [cytosol] | several | - | bin56.fa_assembly.RAST.CDS.1772_mRNA and bin56.fa_assembly.RAST.CDS.747_mRNA and bin56.fa_assembly.RAST.CDS.747 and bin56.fa_assembly.RAST.CDS.1772 | -
Zn2+:proton symport | Zn2+ [extracellular space] + H+ [extracellular space] <=> Zn2+ [cytosol] + H+ [cytosol] | several | - | bin56.fa_assembly.RAST.CDS.779 and bin56.fa_assembly.RAST.CDS.779_mRNA | -
Tetrathionate transport in via proton symport | H+ [extracellular space] + Tetrathionate [extracellular space] <=> H+ [cytosol] + Tetrathionate [cytosol] | several | - | - | -
formate transport in via proton symport | Formate [extracellular space] + H+ [extracellular space] <=> Formate [cytosol] + H+ [cytosol] | several | - | - | -
ATP phosphohydrolase (ferric-ion-transporting) | H2O [cytosol] + ATP [cytosol] + fe3 [extracellular space] => ADP [cytosol] + Phosphate [cytosol] + H+ [cytosol] + fe3 [cytosol] | several | 3.6.3.30 | - | -
(R,R)-butanediol transport | BDOH [cytosol] <=> BDOH [extracellular space] | several | - | - | -
D-lactate transport via proton symport (periplasm) | H+ [extracellular space] + D-Lactate [extracellular space] <=> H+ [cytosol] + D-Lactate [cytosol] | several | - | - | -
AMP transport in/out via proton symport | AMP [extracellular space] + H+ [extracellular space] => AMP [cytosol] + H+ [cytosol] | several | - | - | -
5-Methylthio-D-ribose transport in/out via proton symport | H+ [cytosol] + 5-Methylthio-D-ribose [cytosol] => H+ [extracellular space] + 5-Methylthio-D-ribose [extracellular space] | several | - | - | -
sulfate-transporting ATPase | H2O [cytosol] + ATP [cytosol] + Sulfate [extracellular space] => ADP [cytosol] + Phosphate [cytosol] + Sulfate [cytosol] + H+ [cytosol] | several | 3.6.3.25 | - | -
manganese transport in via proton symport | Mn2+ [extracellular space] + H+ [extracellular space] => Mn2+ [cytosol] + H+ [cytosol] | several | 2.A.55.-.- | - | -
citrate-Ca2+:H+ symporter | Ca2+ [extracellular space] + H+ [extracellular space] + Citrate [extracellular space] => Ca2+ [cytosol] + H+ [cytosol] + Citrate [cytosol] | several | - | - | -
folate transport via proton simport | H+ [extracellular space] + Folate [extracellular space] => H+ [cytosol] + Folate [cytosol] | several | - | - | -
Copper transport via ABC system | H2O [cytosol] + ATP [cytosol] + Cu2+ [extracellular space] => ADP [cytosol] + Phosphate [cytosol] + Cu2+ [cytosol] + H+ [cytosol] | several | - | bin56.fa_assembly.RAST.CDS.1680 and bin56.fa_assembly.RAST.CDS.105 and bin56.fa_assembly.RAST.CDS.483 | -
Copper-transporting ATPase | H2O [cytosol] + ATP [cytosol] + Cu2+ [cytosol] => ADP [cytosol] + Phosphate [cytosol] + Cu2+ [extracellular space] + H+ [cytosol] | several | 3.6.3.4, 3.6.3.- | bin56.fa_assembly.RAST.CDS.1680 and bin56.fa_assembly.RAST.CDS.105 and bin56.fa_assembly.RAST.CDS.483 | -

Subsystem: Transport